2-Oxocarboxylic acid metabolism - Crocuta crocuta (spotted hyena)
KEGG pathway ccru01210
Organism: Crocuta crocuta (spotted hyena) (Eukaryotes > Animals > Mammals > Carnivora)
Genes are placed on KEGG's reference pathway by orthology. The organism may not use every step.
Only part of this genome's gene assignments is listed here.
Class: Pathway map

2-Oxocarboxylic acids, also called 2-oxo acids and alpha-keto acids, are the most elementary set of metabolites that includes pyruvate (2-oxopropanoate), 2-oxobutanoate, oxaloacetate (2-oxosuccinate) and 2-oxoglutarate. This diagram illustrates the architecture of chain extension and modification reaction modules for 2-oxocarboxylic acids. The chain extension module RM001 is a tricarboxylic pathway where acetyl-CoA derived carbon is used to extend the chain length by one. The chain modification modules RM002 (including RM032) and RM033, together with a reductive amination step (RC00006 or RC00036), generate basic and branched-chain amino acids, respectively. The modification module RM030 is used in the biosynthesis of glucosinolates, a class of plant secondary metabolites, for conversion to oxime followed by addition of thio-glucose moiety. Furthermore, the chain extension from 2-oxoadipate to 2-oxosuberate is followed by coenzyme B biosynthesis in methonogenic archaea.

Citrate cycle, first carbon oxidation, oxaloacetate => 2-oxoglutarate (module M00010, complete in this genome):
(1) Oxaloacetate + Acetyl-CoA => Citrate. Citrate + CoA <=> Acetyl-CoA + H2O + Oxaloacetate (R00351, EC 2.3.3.1). Catalysed by citrate synthase: CS (144226183).
(2) Citrate => Isocitrate. Citrate <=> cis-Aconitate + H2O (R01325, EC 4.2.1.3). Catalysed by aconitate hydratase: ACO2 (144226539), ACO1 (144229772). Then: Isocitrate <=> cis-Aconitate + H2O (R01900, EC 4.2.1.3). Catalysed by aconitate hydratase: ACO2, ACO1. Alternatively: Citrate <=> Isocitrate (R01324, EC 4.2.1.3). Catalysed by aconitate hydratase: ACO2, ACO1.
(3) Isocitrate => 2-Oxoglutarate. Isocitrate + NADP+ <=> Oxalosuccinate + NADPH + H+ (R01899, EC 1.1.1.42). Catalysed by isocitrate dehydrogenase: IDH1 (144237424), IDH2 (144240021). Then: Oxalosuccinate <=> 2-Oxoglutarate + CO2 (R00268, EC 1.1.1.42). Catalysed by isocitrate dehydrogenase: IDH1, IDH2. Alternatively: Isocitrate + NADP+ <=> 2-Oxoglutarate + CO2 + NADPH + H+ (R00267, EC 1.1.1.42). Catalysed by isocitrate dehydrogenase: IDH1, IDH2. Alternatively: Isocitrate + NAD+ <=> 2-Oxoglutarate + CO2 + NADH + H+ (R00709, EC 1.1.1.41). Catalysed by isocitrate dehydrogenase (NAD+): IDH3B (144233906), IDH3G (144236003), IDH3A (144240048).

Further reactions:
- 3-Methyl-2-oxobutanoic acid <=> L-Valine. L-Valine + 2-Oxoglutarate <=> 3-Methyl-2-oxobutanoic acid + L-Glutamate (R01214, EC 2.6.1.42). Catalysed by branched-chain amino acid aminotransferase: BCAT2 (144217462), BCAT1 (144240189).
- (S)-3-Methyl-2-oxopentanoic acid <=> L-Isoleucine. L-Isoleucine + 2-Oxoglutarate <=> (S)-3-Methyl-2-oxopentanoic acid + L-Glutamate (R02199, EC 2.6.1.42). Catalysed by branched-chain amino acid aminotransferase: BCAT2, BCAT1.
- L-Glutamate => N-Acetyl-L-glutamate. Acetyl-CoA + L-Glutamate <=> CoA + N-Acetyl-L-glutamate (R00259, EC 2.3.1.1). Catalysed by N-acetylglutamate synthase: NAGS (144217976).
- N-Acetylornithine => L-Ornithine. N-Acetylornithine + H2O <=> Acetate + L-Ornithine (R00669, EC 3.5.1.14). Catalysed by aminoacylase: ACY1 (144231010).
- Links 2-Oxoglutarate + L-Phenylalanine and L-Glutamate + Phenylpyruvate. L-Phenylalanine + 2-Oxoglutarate <=> Phenylpyruvate + L-Glutamate (R00694, EC 2.6.1.1). Catalysed by aspartate aminotransferase, mitochondrial: GOT2 (144220915).
- Links 2-Oxoglutarate + L-Tyrosine and L-Glutamate + 3-(4-Hydroxyphenyl)pyruvate. L-Tyrosine + 2-Oxoglutarate <=> 3-(4-Hydroxyphenyl)pyruvate + L-Glutamate (R00734, EC 2.6.1.1). Catalysed by aspartate aminotransferase, mitochondrial: GOT2.
- 2-Oxoglutarate => Succinyl-CoA. 2-Oxoglutarate + CoA + NAD+ <=> Succinyl-CoA + CO2 + NADH + H+ (R08549, EC 1.2.1.105). Catalysed by 2-oxoglutarate dehydrogenase E1 component: OGDHL (144216971), OGDH (144233010); dihydrolipoyl dehydrogenase: DLD (144226795); 2-oxoglutarate dehydrogenase E2 component (dihydrolipoamide succinyltransferase): DLST (144220403).
- 2-Oxoadipate => Glutaryl-CoA. 2-Oxoadipate + CoA + NAD+ <=> Glutaryl-CoA + CO2 + NADH + H+ (R01933, EC 1.2.1.-). Catalysed by dihydrolipoyl dehydrogenase: DLD; 2-oxoglutarate dehydrogenase E2 component (dihydrolipoamide succinyltransferase): DLST; 2-oxoadipate dehydrogenase E1 component: DHTKD1 (144226990).
- 2-Oxoadipate <=> L-2-Aminoadipate. L-2-Aminoadipate + 2-Oxoglutarate <=> 2-Oxoadipate + L-Glutamate (R01939, EC 2.6.1.39). Catalysed by kynurenine/2-aminoadipate aminotransferase: AADAT (144239937).
- Pyruvate => Acetyl-CoA. Pyruvate + CoA + NAD+ <=> Acetyl-CoA + CO2 + NADH + H+ (R00209, EC 1.2.1.104). Catalysed by pyruvate dehydrogenase E1 component subunit alpha: 144219144, PDHA1 (144235767); pyruvate dehydrogenase E1 component subunit beta: PDHB (144241974); dihydrolipoyl dehydrogenase: DLD; pyruvate dehydrogenase E2 component (dihydrolipoyllysine-residue acetyltransferase): DLAT (144245137).
- 3-Methyl-2-oxobutanoic acid => 2-Methylpropanoyl-CoA. 3-Methyl-2-oxobutanoic acid + CoA + NAD+ <=> 2-Methylpropanoyl-CoA + CO2 + NADH + H+ (R01210, EC 1.2.1.25). Catalysed by 2-oxoisovalerate dehydrogenase E1 component subunit alpha: BCKDHA (144239539); dihydrolipoyl dehydrogenase: DLD; 2-oxoisovalerate dehydrogenase E2 component (dihydrolipoyl transacylase): DBT (144216746).
- 2-Oxobutanoate <=> (S)-2-Aminobutanoate. (S)-2-Aminobutanoate + 2-Oxoglutarate <=> 2-Oxobutanoate + L-Glutamate (R10991, EC 2.6.1.42). Catalysed by branched-chain amino acid aminotransferase: BCAT2, BCAT1.
- 2-Oxobutanoate <=> (S)-2-Aminobutanoate. L-Alanine + 2-Oxobutanoate <=> Pyruvate + (S)-2-Aminobutanoate (R10992, EC 2.6.1.44). Catalysed by alanine-glyoxylate transaminase / (R)-3-amino-2-methylpropionate-pyruvate transaminase: AGXT2 (144224695).
- (S)-3-Methyl-2-oxopentanoic acid => (S)-2-Methylbutanoyl-CoA. (S)-3-Methyl-2-oxopentanoic acid + CoA + NAD+ <=> (S)-2-Methylbutanoyl-CoA + CO2 + NADH + H+ (R03171, EC 1.2.1.25). Catalysed by 2-oxoisovalerate dehydrogenase E1 component subunit alpha: BCKDHA; dihydrolipoyl dehydrogenase: DLD; 2-oxoisovalerate dehydrogenase E2 component (dihydrolipoyl transacylase): DBT.
- Oxaloacetate <=> L-Aspartate. L-Aspartate + 2-Oxoglutarate <=> Oxaloacetate + L-Glutamate (R00355, EC 2.6.1.1). Catalysed by aspartate aminotransferase, mitochondrial: GOT2.
- 4-Methyl-2-oxopentanoate <=> L-Leucine. L-Leucine + 2-Oxoglutarate <=> 4-Methyl-2-oxopentanoate + L-Glutamate (R01090, EC 2.6.1.42). Catalysed by branched-chain amino acid aminotransferase: BCAT2, BCAT1.
- 4-Methyl-2-oxopentanoate => 3-Methylbutanoyl-CoA. 4-Methyl-2-oxopentanoate + CoA + NAD+ <=> 3-Methylbutanoyl-CoA + CO2 + NADH + H+ (R01651, EC 1.2.1.25). Catalysed by 2-oxoisovalerate dehydrogenase E1 component subunit alpha: BCKDHA; dihydrolipoyl dehydrogenase: DLD; 2-oxoisovalerate dehydrogenase E2 component (dihydrolipoyl transacylase): DBT.
- L-Alanine <=> Pyruvate. L-Alanine + Glyoxylate <=> Pyruvate + Glycine (R00369, EC 2.6.1.44). Catalysed by alanine-glyoxylate transaminase / (R)-3-amino-2-methylpropionate-pyruvate transaminase: AGXT2; alanine-glyoxylate transaminase / serine-glyoxylate transaminase / serine-pyruvate transaminase: AGXT (144226772).
- Links 2-Oxo-5-methylthiopentanoic acid and Homomethionine. 2-Oxo-5-methylthiopentanoic acid + L-Amino acid <=> Homomethionine + 2-Oxo acid (R08622, EC 2.6.1.-). Catalysed by branched-chain amino acid aminotransferase: BCAT2, BCAT1.
- Links 2-Oxo-6-methylthiohexanoic acid and Dihomomethionine. 2-Oxo-6-methylthiohexanoic acid + L-Amino acid <=> Dihomomethionine + 2-Oxo acid (R08626, EC 2.6.1.-). Catalysed by branched-chain amino acid aminotransferase: BCAT2, BCAT1.

Modules complete in this genome:
- Lysine degradation, lysine => saccharopine => acetoacetyl-CoA (M00032)
- Citrate cycle, first carbon oxidation, oxaloacetate => 2-oxoglutarate (M00010)
- Citrate cycle, second carbon oxidation, 2-oxoglutarate => oxaloacetate (M00011)
- Pyruvate oxidation, pyruvate => acetyl-CoA (M00307)
